Cardiolipin Biosynthesis CL(15:0/a-15:0/19:0/i-22:0) (SMP0662918)

Organism: Rattus norvegicus
Category: Metabolite Pathway / Metabolic
Propagated by homology from SMP0222404

Description
Cardiolipin (CL) is an important component of the inner mitochondrial membrane where it constitutes about 20% of the total lipid composition. It is essential for the optimal function of numerous enzymes that are involved in mitochondrial energy metabolism (Wikipedia). Cardiolipin biosynthesis occurs mainly in the mitochondria, but there also exists an alternative synthesis route for CDP-diacylglycerol that takes place in the endoplasmic reticulum. This second route may supplement this pathway. All membrane-localized enzymes are coloured dark green in the image. First, dihydroxyacetone phosphate (or glycerone phosphate) from glycolysis is used by the cytosolic enzyme glycerol-3-phosphate dehydrogenase [NAD(+)] to synthesize sn-glycerol 3-phosphate. Second, the mitochondrial outer membrane enzyme glycerol-3-phosphate acyltransferase esterifies an acyl-group to the sn-1 position of sn-glycerol 3-phosphate to form 1-acyl-sn-glycerol 3-phosphate (lysophosphatidic acid or LPA). Third, the enzyme 1-acyl-sn-glycerol-3-phosphate acyltransferase converts LPA into phosphatidic acid (PA or 1,2-diacyl-sn-glycerol 3-phosphate) by esterifying an acyl-group to the sn-2 position of the glycerol backbone. PA is then transferred to the inner mitochondrial membrane to continue cardiolipin synthesis. Fourth, magnesium-dependent phosphatidate cytidylyltransferase catalyzes the conversion of PA into CDP-diacylglycerol. Fifth, CDP-diacylglycerol--glycerol-3-phosphate 3-phosphatidyltransferase synthesizes phosphatidylglycerophosphate (PGP). Sixth, phosphatidylglycerophosphatase and protein-tyrosine phosphatase dephosphorylates PGP to form phosphatidylglycerol (PG). Last, cardiolipin synthase catalyzes the synthesis of cardiolipin by transferring a phosphatidyl group from a second CDP-diacylglycerol to PG. It requires a divalent metal cation cofactor.

References
PMID 15057822, PMID 22673903, PMID 15489334, PMID 15632090